KBase model GCF_000023865.1, a genome-scale metabolic model of Saccharomonospora viridis DSM 43017: subsystems with one or two reactions
The model file names no subsystems; reactions are grouped by the subsystem or pathway that their identifiers have in BiGG, VMH, KEGG or MetaCyc, so a group may be only a fragment of its pathway.

1. Sulfate adenyltransferase
   H2O + ATP + GTP + Sulfate <-> Phosphate + PPi + GDP + H+ + APS  (cytosol)
   Genes: SVIR_RS06250 and SVIR_RS06245
Subsystem: Cysteine Metabolism

1. 1,4-dihydroxy-2-naphthoate octaprenyltransferase, EC 2.5.1.74
   1-4-Dihydroxy-2-naphthoate + Farnesylfarnesylgeraniol -> CO2 + PPi + 2-Demethylmenaquinol 8  (cytosol)
   Genes: SVIR_RS09930
2. GTP 7,8-8,9-dihydrolase, EC 3.5.4.16
   H2O + GTP -> Formate + H+ + 7,8-Dihydroneopterin 3'-triphosphate  (cytosol)
   Genes: SVIR_RS17455
Subsystem: superpathway of chorismate metabolism

1. diphosphate phosphohydrolase, EC 3.6.1.1
   H2O + PPi -> 2 Phosphate + H+  (cytosol)
   Genes: SVIR_RS17505
Subsystem: (aminomethyl)phosphonate degradation

1. 5-Oxopent-3-ene-1,2,5-tricarboxylate carboxy-lyase, EC 4.1.1.68
   H+ + 5-Carboxy-2-oxohept-3-enedioate -> CO2 + 2-Hydroxyhepta-2,4-dienedioate  (cytosol)
   Genes: SVIR_RS04375
2. rxn02885, EC 5.3.2.M1, 5.3.3.-
   2-Hydroxyhepta-2,4-dienedioate -> 2-Oxohept-3-enedioate  (cytosol)
   Genes: SVIR_RS04375
Subsystem: Tyrosine metabolism

1. L-Serine hydro-lyase (adding homocysteine), EC 4.2.1.22
   L-Serine + Homocysteine <-> H2O + Cystathionine  (cytosol)
   Genes: SVIR_RS15590
Subsystem: Methionine Metabolism

1. L-gulono-1,4-lactone:oxygen 2-oxidoreductase, EC 1.1.3.8
   O2 + L-Gulonolactone -> H2O2 + L-xylo-Hexulonolactone  (cytosol)
   Genes: SVIR_RS00255
2. rxn00449, EC 1.1.3.8
   L-Ascorbate + H+ <-> L-xylo-Hexulonolactone  (cytosol)
   Genes: SVIR_RS00255
Subsystem: Ascorbate and aldarate metabolism

1. D-O-Phosphoserine phosphohydrolase, EC 3.1.3.3
   H2O + D-O-Phosphoserine -> Phosphate + D-Serine  (cytosol)
   Genes: SVIR_RS15640
Subsystem: Amino acids and related molecules

1. H2Ot5
   H2O [cytosol] -> H2O [extracellular space]
Subsystem: Transport, Vacuolar

1. dihydroorotic acid (menaquinone-8), EC 1.3.3.1
   S-Dihydroorotate + Menaquinone 8 -> Orotate + Menaquinol 8  (cytosol)
   Genes: SVIR_RS12245
Subsystem: Purine and Pyrimidine Biosynthesis

1. (5-Glutamyl)-peptide:amino-acid 5-glutamyltransferase, EC 2.3.2.2
   L-Glutamate + L-3-Cyanoalanine <-> H2O + gamma-Glutamyl-beta-cyanoalanine  (cytosol)
   Genes: SVIR_RS06995 and SVIR_RS00345
Subsystem: Cyanoamino acid metabolism

1. Precorrin 3A + Oxygen <=> Precorrin 3B
   0.5 O2 + H+ + Precorrin 3A <-> Precorrin 3B  (cytosol)
   Genes: SVIR_RS08590
Subsystem: Vitamin B12 metabolism

1. glycerol transport in/out via diffusion reversible
   Glycerol [cytosol] <-> Glycerol [extracellular space]
   Genes: SVIR_RS02830
Subsystem: glycerol degradation I

1. FMNH2:NAD+ oxidoreductase, EC 1.5.1.-, 1.5.1.29, 1.5.1.39
   NADH + FMN + 2 H+ -> NAD + FMNH2  (cytosol)
   Genes: SVIR_RS14890 and SVIR_RS19660
Subsystem: Butirosin and neomycin biosynthesis

1. trans-hexaprenyltranstransferase, EC 2.5.1.-, 2.5.1.30
   Isopentenyldiphosphate + all-trans-Hexaprenyl diphosphate -> PPi + H+ + all-trans-Heptaprenyl diphosphate  (cytosol)
   Genes: SVIR_RS01625
Subsystem: Teichoic acid biosynthesis

1. Sedoheptulose 1,7-bisphosphate D-glyceraldehyde-3-phosphate-lyase, EC 4.1.2.-, 4.1.2.13
   Sedoheptulose 1,7-bisphosphate <-> Glycerone-phosphate + D-Erythrose4-phosphate  (cytosol)
   Genes: SVIR_RS18740
2. D-Fructose 6-phosphate:D-glyceraldehyde-3-phosphate glycolaldehyde transferase, EC 2.2.1.1
   D-fructose-6-phosphate + Glyceraldehyde3-phosphate <-> D-Xylulose5-phosphate + D-Erythrose4-phosphate  (cytosol)
   Genes: SVIR_RS07780 and SVIR_RS17980
Subsystem: Carbon fixation in photosynthetic organisms

1. Undecaprenyl-diphospho-N-acetylmuramoyl-(N-acetylglucosamine)-, EC 6.3.1.2
   ATP + NH3 + Undecaprenyl-diphospho-N-acetylmuramoyl-(N-acetylglucosamine)-L-alanyl-D-glutamyl-L-lysyl-D-alanyl-D-alanine -> ADP + Phosphate + H+ + Undecaprenyl-diphospho-N-acetylmuramoyl-(N-acetylglucosamine)-L-alanyl-D-glutaminyl-L-lysyl-D-alanyl-D-alanine  (cytosol)
   Genes: SVIR_RS03635 and SVIR_RS03670
Subsystem: Peptidoglycan Metabolism

1. Acylamide aminohydrolase, EC 3.5.1.4
   H2O + Benzamide -> NH3 + Benzoate  (cytosol)
   Genes: SVIR_RS05300
2. 4-Nitrophenyl phosphate phosphohydrolase, EC 3.1.3.1, 3.1.3.2, 3.1.3.41
   H2O + 4-Nitrophenyl phosphate -> Phosphate + PNP  (cytosol)
   Genes: SVIR_RS19160
Subsystem: Aminobenzoate degradation

1. AMP,sulfite:thioredoxin-disulfide oxidoreductase(adenosine-5'-phosphosulfate-forming), EC 1.8.4.10
   APS + trdrd -> AMP + H+ + Sulfite + trdox  (cytosol)
   Genes: SVIR_RS06255
2. adenosine 3',5'-bisphosphate,sulfite:oxidized-thioredoxin oxidoreductase (3'-phosphoadenosine-5'-phosphosulfate -forming), EC 1.8.4.8
   3-phosphoadenylylsulfate + trdrd -> Adenosine 3-5-bisphosphate + H+ + Sulfite + trdox  (cytosol)
   Genes: SVIR_RS06255
Subsystem: Sulfur metabolism

1. Superoxide:superoxide oxidoreductase, EC 1.15.1.1
   2 H+ + 2 O2- -> O2 + H2O2  (cytosol)
   Genes: SVIR_RS16620
Subsystem: superoxide radicals degradation

1. fumarate reductase, EC 1.3.99.1
   Fumarate + Menaquinol 8 <-> Succinate + Menaquinone 8  (cytosol)
   Genes: (SVIR_RS13550 and SVIR_RS02625) or (SVIR_RS02630 and SVIR_RS02635) or (SVIR_RS13545 and SVIR_RS02620 and SVIR_RS13550 and SVIR_RS02625)
2. fumarate reductase, EC 1.3.99.1
   Fumarate + 2-Demethylmenaquinol 8 <-> Succinate + 2-Demethylmenaquinone 8  (cytosol)
   Genes: (SVIR_RS13550 and SVIR_RS02625) or (SVIR_RS02630 and SVIR_RS02635) or (SVIR_RS13545 and SVIR_RS02620 and SVIR_RS13550 and SVIR_RS02625)
Subsystem: Citric Acid Cycle

1. NADH dehydrogenase (ubiquinone-8 & 3.5 protons), EC 1.6.5.3
   NADH [cytosol] + 4.5 H+ [cytosol] + Ubiquinone-8 [cytosol] <-> NAD [cytosol] + 3.5 H+ [extracellular space] + Ubiquinol-8 [cytosol]
   Genes: SVIR_RS01565 and SVIR_RS01620 and SVIR_RS01570 and SVIR_RS01575 and SVIR_RS01590 and SVIR_RS01595 and SVIR_RS01610 and SVIR_RS01580 and SVIR_RS01615 and SVIR_RS01605 and SVIR_RS01560 and SVIR_RS01600 and SVIR_RS01555 and SVIR_RS01585
Subsystem: Oxidoreduction of electron transfer metabolites

1. heptosyltransferase I (LPS core synthesis), EC 2.4.-.-
   3 H+ + kdo2-lipid a + ADP-L-glycero-D-manno-heptose -> ADP + heptosyl-kdo2-lipidA  (cytosol)
2. heptosyltransferase II (LPS core synthesis), EC 2.-.-.-
   ADP-L-glycero-D-manno-heptose + heptosyl-kdo2-lipidA <-> ADP + heptosyl-heptosyl-kdo2-lipidA  (cytosol)
   Genes: SVIR_RS05465
Subsystem: Lipid A-core biosynthesis (E. coli K-12)

1. D-Amino acid dehydrogenase, EC 1.4.99.1
   H2O + FAD + H+ + D-Alanine <-> NH3 + Pyruvate + FADH2  (cytosol)
   Genes: SVIR_RS04945 and SVIR_RS11365
Subsystem: Alanine and Aspartate Metabolism

1. acyl-CoA dehydrogenase (hexadecanoyl-CoA)
   NADH + H+ + (2E)-Hexadecenoyl-CoA -> NAD + Palmitoyl-CoA  (cytosol)
   Genes: SVIR_RS09940 and SVIR_RS08155 and SVIR_RS14045 and SVIR_RS16460 and SVIR_RS08950 and SVIR_RS12845 and SVIR_RS08690
Subsystem: Lipids

1. Phosphoenolpyruvate:glycerone phosphotransferase, EC 2.7.1.121
   Phosphoenolpyruvate + Glycerone <-> Pyruvate + Glycerone-phosphate  (cytosol)
   Genes: SVIR_RS14340 or SVIR_RS14340 or SVIR_RS14345 or SVIR_RS14340 or SVIR_RS14350
Subsystem: glycerol degradation V

1. rxn11040, EC 1.1.1.343, 1.1.1.44
   NAD + 6-Phospho-D-gluconate <-> NADH + CO2 + D-Ribulose5-phosphate  (cytosol)
   Genes: SVIR_RS17955 and SVIR_RS00015
Subsystem: heterolactic fermentation

1. F(1)-ATPase, EC 3.6.3.14, 7.1.2.2
   ADP [cytosol] + Phosphate [cytosol] + 4 H+ [extracellular space] <-> H2O [cytosol] + ATP [cytosol] + 3 H+ [cytosol]
   Genes: SVIR_RS14450 and SVIR_RS14440 and SVIR_RS14430 and SVIR_RS14435 and SVIR_RS14445
Subsystem: ATP biosynthesis

1. S-adenosyl-L-methionine:uroporphyrinogen-III C-methyltransferase, EC 2.1.1.107
   S-Adenosyl-L-methionine + UroporphyrinogenIII <-> S-Adenosyl-homocysteine + H+ + Precorrin 1  (cytosol)
   Genes: SVIR_RS01415 and SVIR_RS08630 and SVIR_RS11040
2. S-adenosyl-L-methionine:precorrin-1 C-methyltransferase, EC 2.1.1.107
   S-Adenosyl-L-methionine + Precorrin 1 <-> S-Adenosyl-homocysteine + Precorrin 2  (cytosol)
   Genes: SVIR_RS01415 and SVIR_RS08630 and SVIR_RS11040
Subsystem: adenosylcobalamin biosynthesis II (aerobic)

1. (R)-Malate:NAD+ oxidoreductase (decarboxylating), EC 1.1.1.83
   NAD + D-Malate -> NADH + CO2 + Pyruvate  (cytosol)
   Genes: SVIR_RS14745
2. Acetoacetate:CoA ligase (AMP-forming), EC 6.2.1.16
   ATP + CoA + Acetoacetate -> PPi + AMP + H+ + Acetoacetyl-CoA  (cytosol)
   Genes: (SVIR_RS16690 and SVIR_RS00930) or (SVIR_RS08530 and SVIR_RS12820 and SVIR_RS14090 and SVIR_RS06565 and SVIR_RS08965 and SVIR_RS16085 and SVIR_RS16690 and SVIR_RS02965 and SVIR_RS16080 and SVIR_RS04200 and SVIR_RS15855 and SVIR_RS12155 and SVIR_RS16235 and SVIR_RS10115 and SVIR_RS01390 and SVIR_RS08945)
Subsystem: Butanoate metabolism

1. alanine racemase, EC 5.1.1.1
   L-Alanine <-> D-Alanine  (cytosol)
   Genes: SVIR_RS02255
2. D-AlanineD-Alanine ligase (ADP-forming), EC 6.3.2.4
   ATP + 2 D-Alanine -> ADP + Phosphate + H+ + Ala-Ala  (cytosol)
Subsystem: D-Alanine metabolism

1. L-lactate reversible transport via proton symport
   H+ [extracellular space] + L-Lactate [extracellular space] <-> H+ [cytosol] + L-Lactate [cytosol]
   Genes: SVIR_RS16565
2. calcium transport in/out via proton antiporter, EC 2.A.19.-.-
   Ca2+ [extracellular space] + H+ [cytosol] -> Ca2+ [cytosol] + H+ [extracellular space]
Subsystem: Transport, extracellular

1. 5-oxo-2,5-dihydrofuran-2-acetate delta3-delat2-isomerase, EC 5.3.3.4
   Muconolactone <-> 3-oxoadipate-enol-lactone  (cytosol)
   Genes: SVIR_RS09365 and SVIR_RS18810
Subsystem: catechol degradation to beta-ketoadipate

1. dihydronicotinamide adenine dinucleotide-coenzyme Q reductase, EC 1.6.5.2, 1.6.5.3, 1.6.5.9
   NADH + H+ + Ubiquinone-8 -> NAD + Ubiquinol-8  (cytosol)
   Genes: SVIR_RS15735 and SVIR_RS08820 and SVIR_RS04105
2. fumarate reductase complex (i.e. FRD, involved in anaerobic respiration, repressed in aerobic respiration), EC 1.3.5.1, 1.3.99.1
   Succinate + Ubiquinone-8 <-> Fumarate + Ubiquinol-8  (cytosol)
   Genes: (SVIR_RS13550 and SVIR_RS02625) or (SVIR_RS02630 and SVIR_RS02635) or (SVIR_RS13545 and SVIR_RS02620 and SVIR_RS13550 and SVIR_RS02625)
Subsystem: aerobic respiration I (cytochrome c)

1. acetyl-CoA:acetoin O-acetyltransferase, EC 2.3.1.190
   NAD + CoA + ACTN <-> NADH + Acetyl-CoA + H+ + Acetaldehyde  (cytosol)
   Genes: SVIR_RS10400 and SVIR_RS10405
Subsystem: acetoin degradation

1. geranylgeranyl-diphosphate:isopentenyl-diphosphate transtransferase, EC 2.5.1.81
   Isopentenyldiphosphate + Geranylgeranyl diphosphate -> PPi + H+ + pendp  (cytosol)
   Genes: SVIR_RS01625
Subsystem: ophiobolin F biosynthesis

1. UDP-N-acetyl-D-glucosamine:undecaprenyl-phosphate N-acetyl-D-glucosamine phosphotransferase, EC 2.7.8.33
   UDP-N-acetylglucosamine + Undecaprenylphosphate <-> UMP + Undecaprenyl diphospho N-acetyl-glucosamine  (cytosol)
   Genes: SVIR_RS14475
Subsystem: enterobacterial common antigen biosynthesis

1. PPTT, EC 2.5.1.-, 2.5.1.33
   Isopentenyldiphosphate + pendp -> PPi + H+ + all-trans-Hexaprenyl diphosphate  (cytosol)
   Genes: SVIR_RS01625
Subsystem: Quinone Biosynthesis

1. ATP:selenide, water phosphotransferase, EC 2.7.9.3
   H2O + ATP + Selenide <-> Phosphate + AMP + 2 H+ + Selenophosphate  (cytosol)
   Genes: SVIR_RS08240
Subsystem: Selenocompound metabolism

1. S-methylmethionine homocysteine transmethylase, EC 2.1.1.10
   Homocysteine + S-Methyl-L-methionine <-> 2 L-Methionine + H+  (cytosol)
   Genes: SVIR_RS18300
Subsystem: L-methionine salvage from L-homocysteine

1. trans-2-hexenoyl-CoA  reductase (NAD+), EC 1.3.1.44
   NADH + H+ + (2E)-Hexenoyl-CoA -> NAD + Hexanoyl-CoA  (cytosol)
   Genes: SVIR_RS09940 and SVIR_RS08155 and SVIR_RS14045 and SVIR_RS16460 and SVIR_RS08950 and SVIR_RS12845 and SVIR_RS08690
Subsystem: pyruvate fermentation to hexanol (engineered)

1. pyruvic (cytochrome b1) dehydrogenase, EC 1.2.2.2, 1.2.5.1
   H2O + Pyruvate + Ubiquinone-8 -> CO2 + Acetate + Ubiquinol-8  (cytosol)
   Genes: SVIR_RS11115
Subsystem: pyruvate to cytochrome bo oxidase electron transfer

1. acyl-coenzyme A ligase, EC 6.2.1.3
   ATP + CoA + ocdca -> PPi + AMP + H+ + strcoa  (cytosol)
   Genes: SVIR_RS08530 and SVIR_RS14090 and SVIR_RS12820 and SVIR_RS06565 and SVIR_RS08965 and SVIR_RS16085 and SVIR_RS16690 and SVIR_RS16080 and SVIR_RS02965 and SVIR_RS01390 and SVIR_RS04200 and SVIR_RS15855 and SVIR_RS16235 and SVIR_RS10115 and SVIR_RS12155 and SVIR_RS08945
2. acyl-coenzyme A ligase, EC 6.2.1.3
   ATP + CoA + Myristic acid -> PPi + AMP + H+ + Myristoyl-CoA  (cytosol)
   Genes: SVIR_RS08530 and SVIR_RS12820 and SVIR_RS14090 and SVIR_RS06565 and SVIR_RS08965 and SVIR_RS16085 and SVIR_RS16690 and SVIR_RS02965 and SVIR_RS16080 and SVIR_RS04200 and SVIR_RS15855 and SVIR_RS12155 and SVIR_RS16235 and SVIR_RS10115 and SVIR_RS01390 and SVIR_RS08945
Subsystem: long-chain fatty acid activation

1. Taurine, 2-oxoglutarate:O2 oxidoreductase (sulfite-forming), EC 1.14.11.17
   O2 + 2-Oxoglutarate + Taurine -> CO2 + Succinate + Sulfite + Aminoacetaldehyde  (cytosol)
   Genes: SVIR_RS08845
Subsystem: Taurine and hypotaurine metabolism

1. isobutyryl-CoA dehydrogenase, EC 1.3.8.-
   FADH2 + Methacrylyl-CoA -> FAD + H+ + Isobutyryl-CoA  (cytosol)
   Genes: SVIR_RS14795
Subsystem: L-valine degradation I

1. 3-Hydroxy-2-methylpropanoate:NAD+ oxidoreductase, EC 1.1.1.31
   NAD + 3-Hydroxyisobutyrate <-> NADH + H+ + 3-Oxo-2-methylpropanoate  (cytosol)
   Genes: SVIR_RS14775 and SVIR_RS07915 and SVIR_RS14040 and SVIR_RS14030
2. 3-isopropylmalate dehydrogenase
   NAD + 2-Isopropylmalate -> NADH + CO2 + 4MOP  (cytosol)
Subsystem: Valine, leucine, and isoleucine metabolism

1. 2-oxoglutarate synthase (rev), EC 1.2.7.3
   CO2 + H+ + Succinyl-CoA + Reducedferredoxin <-> CoA + 2-Oxoglutarate + Oxidizedferredoxin  (cytosol)
   Genes: SVIR_RS01640 or SVIR_RS01635
Subsystem: Central Metabolism

1. Succinate:(acceptor) oxidoreductase, EC 1.3.99.1
   Fumarate + FADH2 -> FAD + Succinate + H+  (cytosol)
   Genes: SVIR_RS02635 or SVIR_RS02630 or (SVIR_RS13545 and SVIR_RS02620 and SVIR_RS13550 and SVIR_RS02625)
Subsystem: Carbon fixation pathways in prokaryotes

1. potassium transport out via proton antiport, EC 2.A.37.-.-
   H+ [extracellular space] + K+ [cytosol] <-> H+ [cytosol] + K+ [extracellular space]
   Genes: SVIR_RS17960 or SVIR_RS17965
Subsystem: Channel-type facilitator

1. AMID5, EC 3.5.1.4
   H2O + Acrylamide -> NH3 + Acrylate  (cytosol)
   Genes: SVIR_RS05300
Subsystem: Styrene degradation

1. (R,R)-tartrate carboxy-lyase (D-glycerate-forming), EC 4.1.1.73
   H+ + Tartrate -> CO2 + Glycerate  (cytosol)
   Genes: SVIR_RS14745
Subsystem: Carbohydrates and related molecules

1. UDPglucose:D-glucose-6-phosphate 1-alpha-D-glucosyltransferase, EC 2.4.1.15
   UDP-glucose + D-glucose-6-phosphate <-> UDP + Trehalose 6-phosphate  (cytosol)
   Genes: SVIR_RS17165
Subsystem: trehalose biosynthesis I

1. adenylate kinase (Inorganic triphosphate)
   AMP + Triphosphate <-> ADP + PPi  (cytosol)
   Genes: SVIR_RS02065
Subsystem: Nucleotide Metabolism

1. (S)-dihydroorotate:quinone oxidoreductase, EC 1.3.3.1, 1.3.5.2
   S-Dihydroorotate + Ubiquinone-8 -> Orotate + Ubiquinol-8  (cytosol)
   Genes: SVIR_RS12245
Subsystem: superpathway of histidine, purine, and pyrimidine biosynthesis

1. Potassium uptake, EC 1.A.1.-.-
   K+ [extracellular space] <-> K+ [cytosol]
   Genes: SVIR_RS05770
Subsystem: Transport, Outer Membrane Porin

1. ATP:Sedoheptulose 7-phosphate 1-phosphotransferase, EC 2.7.1.11
   ATP + Sedoheptulose7-phosphate <-> ADP + H+ + Sedoheptulose 1,7-bisphosphate  (cytosol)
   Genes: SVIR_RS12090
Subsystem: sedoheptulose bisphosphate bypass

1. S-adenosyl-L-methionine:(E)-prop-1-ene-1,2,3-tricarboxylate 2'-O-methyltransferase, EC 2.1.1.144
   S-Adenosyl-L-methionine + trans-Aconitate <-> S-Adenosyl-homocysteine + (E)-3-(Methoxycarbonyl)pent-2-enedioate  (cytosol)
   Genes: SVIR_RS06755
Subsystem: Alternate Carbon

1. D-glucose-6-phosphate:NADP+ 1-oxidoreductase, EC 1.1.1.363, 1.1.1.49
   NADP + D-glucose-6-phosphate <-> NADPH + H+ + 6-phospho-D-glucono-1-5-lactone  (cytosol)
   Genes: SVIR_RS07765
Subsystem: pentose phosphate pathway (oxidative branch) I

1. fatty-acid--CoA ligase (octadecenoate)
   ATP + CoA + octadecenoate -> PPi + AMP + Octadecenoyl-CoA  (cytosol)
   Genes: SVIR_RS08530 and SVIR_RS14090 and SVIR_RS12820 and SVIR_RS06565 and SVIR_RS08965 and SVIR_RS16085 and SVIR_RS16690 and SVIR_RS02965 and SVIR_RS16080 and SVIR_RS04200 and SVIR_RS15855 and SVIR_RS12155 and SVIR_RS16235 and SVIR_RS10115 and SVIR_RS01390 and SVIR_RS08945
Subsystem: Fatty acid activation

1. Fatty acid biosynthesis (n-C18:0)
   16 NADPH + 15 H+ + Acetoacetyl-ACP + 7 Malonyl-acyl-carrierprotein- -> 8 H2O + 16 NADP + 7 CO2 + 7 ACP + Octadecanoyl-ACP  (cytosol)
Subsystem: Fatty acid synthesis

1. D-arabinose-5-phosphate aldose-ketose-isomerase, EC 5.3.1.13
   D-Ribulose5-phosphate -> D-Arabinose5-phosphate  (cytosol)
Subsystem: superpathway of (Kdo)2-lipid A biosynthesis

1. diaminopimelate dehydrogenase
   NADPH + NH3 + 2 H+ + tetrahydrodipicolinate -> NADP + meso-2,6-Diaminopimelate  (cytosol)
Subsystem: Threonine and Lysine Metabolism

1. L-Aspartate-4-semialdehyde hydro-lyase (adding pyruvate and cyclizing), EC 4.2.1.52
   Pyruvate + L-Aspartate4-semialdehyde -> 2 H2O + H+ + Dihydrodipicolinate  (cytosol)
Subsystem: L-lysine biosynthesis I